Path2Models BMID000000141370: Tryptophan metabolism
Organism: Roseiflexus castenholzii (strain DSM 13941 / HLO8)
20 reactions and 27 genes.
The model assigns no subsystems; reactions are grouped by the KEGG pathway of their KEGG reaction, so a group may be only a fragment of its pathway. Arrows are two-way because the pipeline did not curate directions.

reaction | equation | compartment | EC | gene rule | PMID
Acetyl-CoA:acetyl-CoA C-acetyltransferase | CoA + acetoacetyl-CoA(4-) <-> 2 acetyl-CoA(4-) | intracellular | 2.3.1.16, 2.3.1.9 | Rcas_0702 or Rcas_0983 or Rcas_2480 or Rcas_3206 | -
3-Hydroxy-L-kynurenine hydrolase | H2O + 3-hydroxy-L-kynurenine zwitterion <-> H(+) + L-alanine zwitterion + 3-hydroxyanthranilate | intracellular | 3.7.1.3 | Rcas_0822 or MetaCyc_GH89_832_MONOMER | -
3-Hydroxyanthranilate:oxygen 3,4-oxidoreductase (decyclizing) | H(+) + cis,cis-2-amino-3-(3-oxoprop-1-enyl)but-2-enedioate <-> 3-hydroxyanthranilate + dioxygen | intracellular | 1.13.11.6 | - | -
5-Hydroxykynurenamine:oxygen oxidoreductase(deaminating)(flavin-containing) | H2O + 5-hydroxykynurenamine + dioxygen <-> NH4(+) + H2O + hydrogen peroxide + quinoline-4,6-diol | intracellular | 1.4.3.4 | Rcas_1864 or Rcas_1963 | -
3-Hydroxykynurenamine:oxygen oxidoreductase(deaminating)(flavin-containing) | dioxygen + 3-Hydroxykynurenamine <-> NH4(+) + hydrogen peroxide + quinoline-4,8-diol | intracellular | 1.4.3.4 | Rcas_1864 or Rcas_1963 | -
5-Hydroxytryptamine:oxygen oxidoreductase(deaminating)(flavin-containing) | H(+) + H2O + serotonin + dioxygen <-> H(+) + (5-hydroxyindol-3-yl)acetaldehyde + NH4(+) + hydrogen peroxide | intracellular | 1.4.3.21, 1.4.3.22, 1.4.3.4 | Rcas_1864 or Rcas_1963 | -
5-Hydroxyindoleacetaldehyde:NAD+ oxidoreductase | 2 H(+) + NADH(2-) + (5-hydroxyindol-3-yl)acetate <-> (5-hydroxyindol-3-yl)acetaldehyde + H2O + NAD(+) | intracellular | 1.2.1.3 | Rcas_0272 or Rcas_1222 or MetaCyc_GH89_278_MONOMER | -
5-hydroxyindoleacetaldehyde:oxygen oxidoreductase | H(+) + (5-hydroxyindol-3-yl)acetate + hydrogen peroxide <-> (5-hydroxyindol-3-yl)acetaldehyde + H2O + dioxygen | intracellular | 1.2.3.1 | Rcas_0272 or Rcas_1222 | -
Tryptamine:oxygen oxidoreductase(deaminating) | H(+) + H2O + dioxygen + tryptaminium <-> H(+) + NH4(+) + hydrogen peroxide + indole-3-acetaldehyde | intracellular | 1.4.3.21, 1.4.3.22, 1.4.3.4 | Rcas_1864 or Rcas_1963 | -
Indole-3-acetaldehyde:NAD+ oxidoreductase | H2O + indole-3-acetaldehyde + NAD(+) <-> 2 H(+) + NADH(2-) + indole-3-acetate | intracellular | 1.2.1.3 | Rcas_0272 or Rcas_1222 or MetaCyc_GH89_278_MONOMER | -
Indole-3-acetamide amidohydrolase | H2O + indole-3-acetamide <-> NH4(+) + indole-3-acetate | intracellular | 3.5.1.4 | Rcas_2860 or MetaCyc_GH89_1973_MONOMER or MetaCyc_GH89_2268_MONOMER or MetaCyc_GH89_2893_MONOMER | -
3-Indoleacetonitrile aminohydrolase | H(+) + indole-3-acetonitrile + 2 H2O <-> H(+) + NH4(+) + indole-3-acetate | intracellular | 3.5.5.1 | MetaCyc_GH89_881_MONOMER or MetaCyc_GH89_1844_MONOMER or MetaCyc_GH89_2106_MONOMER or MetaCyc_GH89_3068_MONOMER or MetaCyc_GH89_3548_MONOMER | -
(S)-3-Hydroxybutanoyl-CoA:NAD+ oxidoreductase | H(+) + NADH(2-) + acetoacetyl-CoA(4-) <-> (S)-3-hydroxybutanoyl-CoA(4-) + NAD(+) | intracellular | 1.1.1.157, 1.1.1.211, 1.1.1.35 | Rcas_1887 | -
(S)-3-Hydroxybutanoyl-CoA hydro-lyase | H2O + crotonoyl-CoA(4-) <-> (S)-3-hydroxybutanoyl-CoA(4-) | intracellular | 4.2.1.-, 4.2.1.116, 4.2.1.17, 4.2.1.55 | Rcas_3163 or MetaCyc_GH89_924_MONOMER or MetaCyc_GH89_987_MONOMER or MetaCyc_GH89_3205_MONOMER | -
2-oxoadipate dehydrogenase complex | CoA + 2-oxoadipate(2-) + NAD(+) <-> NADH(2-) + CO(2) + glutaryl-CoA(5-) | intracellular | 1.2.1.52, 1.2.4.2, 1.8.1.4, 2.3.1.61 | Rcas_1532 | -
2-Aminomuconate semialdehyde:NAD+ 6-oxidoreductase | H2O + 2-aminomuconic 6-semialdehyde + NAD(+) <-> 2 H(+) + NADH(2-) + 2-Aminomuconate | intracellular | 1.2.1.32 | Rcas_2406 | -
L-Kynurenine,NADPH:oxygen oxidoreductase (3-hydroxylating) | H2O + NADP(+) + 3-hydroxy-L-kynurenine zwitterion <-> H(+) + L-kynurenine zwitterion + dioxygen + NADPH | intracellular | 1.14.13.9 | - | -
L-Kynurenine hydrolase | H2O + L-kynurenine zwitterion <-> H(+) + anthranilate + L-alanine zwitterion | intracellular | 3.7.1.3 | Rcas_0822 or MetaCyc_GH89_832_MONOMER | -
Formylkynurenine hydrolase | H(+) + N-formylanthranilate + L-alanine zwitterion <-> N-formyl-L-kynurenine zwitterion + H2O | intracellular | 3.7.1.3 | Rcas_0822 | -
R04293 | H2O + quinolinate(2-) <-> cis,cis-2-amino-3-(3-oxoprop-1-enyl)but-2-enedioate | intracellular | - | - | -